One subsystem of AGORA2 Escherichia coli KTE168, a genome-scale metabolic model of Escherichia coli KTE168, version 2.01: 1142 reactions (part 3 of 6).

reaction | equation | compartment | EC | gene rule | PMID
Copper export via ATPase, periplasmatic | ATP [cytosol] + Cu2+ [cytosol] + H2O [cytosol] => ADP [cytosol] + Cu2+ [periplasm] + H+ [cytosol] + phosphate [cytosol] | several | - | - | -
cerivastatin-M1-glucuronide diffusion extracellular to periplasm | cerivastatin-M1-glucuronide [extracellular space] <=> cerivastatin-M1-glucuronide [periplasm] | several | - | - | -
Glucuronate transport in via proton symport cerivastatin-M1-glucuronide, periplasmatic | cerivastatin-M1-glucuronide [periplasm] + H+ [periplasm] => cerivastatin-M1-glucuronide [cytosol] + H+ [cytosol] | several | - | - | -
cerivastatin-M23-glucuronide diffusion extracellular to periplasm | cerivastatin-M23-glucuronide [extracellular space] <=> cerivastatin-M23-glucuronide [periplasm] | several | - | - | -
Glucuronate transport in via proton symport cerivastatin-M23-glucuronide, periplasmatic | cerivastatin-M23-glucuronide [periplasm] + H+ [periplasm] => cerivastatin-M23-glucuronide [cytosol] + H+ [cytosol] | several | - | - | -
Cytidine diffusion extracellular to periplasm | Cytidine [extracellular space] <=> Cytidine [periplasm] | several | - | - | -
Cytidine Transport in via Proton Symport, Reversible, periplasmatic | Cytidine [periplasm] + H+ [periplasm] <=> Cytidine [cytosol] + H+ [cytosol] | several | - | - | -
Clonazepam diffusion extracellular to periplasm | Clonazepam [extracellular space] <=> Clonazepam [periplasm] | several | - | - | -
Deaminated Amiodarone Glucuronide (M14) diffusion extracellular to periplasm | Deaminated Amiodarone Glucuronide (M14) [extracellular space] <=> Deaminated Amiodarone Glucuronide (M14) [periplasm] | several | - | - | -
Glucuronate transport in via proton symport Deaminated Amiodarone Glucuronide (M14), periplasmatic | Deaminated Amiodarone Glucuronide (M14) [periplasm] + H+ [periplasm] => Deaminated Amiodarone Glucuronide (M14) [cytosol] + H+ [cytosol] | several | - | - | -
beta-glucuronidase reaction product export Deaminated Amiodarone (M5), periplasmatic | Deaminated Amiodarone (M5) [cytosol] => Deaminated Amiodarone (M5) [periplasm] | several | - | - | -
Deaminated Amiodarone (M5) diffusion extracellular to periplasm | Deaminated Amiodarone (M5) [extracellular space] <=> Deaminated Amiodarone (M5) [periplasm] | several | - | - | -
2-deoxyadenosine diffusion extracellular to periplasm | 2-deoxyadenosine [extracellular space] <=> 2-deoxyadenosine [periplasm] | several | - | - | -
deoxyadenosine transport in via proton symport reversible, periplasmatic | 2-deoxyadenosine [periplasm] + H+ [periplasm] <=> 2-deoxyadenosine [cytosol] + H+ [cytosol] | several | - | - | -
Diclofenac Acyl Glucuronide diffusion extracellular to periplasm | Diclofenac Acyl Glucuronide [extracellular space] <=> Diclofenac Acyl Glucuronide [periplasm] | several | - | - | -
Glucuronate transport in via proton symport Diclofenac Acyl Glucuronide, periplasmatic | Diclofenac Acyl Glucuronide [periplasm] + H+ [periplasm] => Diclofenac Acyl Glucuronide [cytosol] + H+ [cytosol] | several | - | - | -
beta-glucuronidase reaction product export Diclofenac, periplasmatic | Diclofenac [cytosol] => Diclofenac [periplasm] | several | - | - | -
Diclofenac diffusion extracellular to periplasm | Diclofenac [extracellular space] <=> Diclofenac [periplasm] | several | - | - | -
deoxycholic acid diffusion extracellular to periplasm | deoxycholic acid [extracellular space] <=> deoxycholic acid [periplasm] | several | - | - | -
Deoxycytidine diffusion extracellular to periplasm | Deoxycytidine [extracellular space] <=> Deoxycytidine [periplasm] | several | - | - | -
deoxycytidine transport in via proton symport reversible, periplasmatic | Deoxycytidine [periplasm] + H+ [periplasm] <=> Deoxycytidine [cytosol] + H+ [cytosol] | several | - | - | -
Di-N-Desethylamiodarone Glucuronide Conjugate (DDEA_Glc)  diffusion extracellular to periplasm | Di-N-Desethylamiodarone Glucuronide Conjugate (DDEA_Glc) [extracellular space] <=> Di-N-Desethylamiodarone Glucuronide Conjugate (DDEA_Glc) [periplasm] | several | - | - | -
Glucuronate transport in via proton symport Di-N-Desethylamiodarone Glucuronide Conjugate (DDEA_Glc), periplasmatic | Di-N-Desethylamiodarone Glucuronide Conjugate (DDEA_Glc) [periplasm] + H+ [periplasm] => Di-N-Desethylamiodarone Glucuronide Conjugate (DDEA_Glc) [cytosol] + H+ [cytosol] | several | - | - | -
beta-glucuronidase reaction product export Di-N-Desethylamiodarone (DDEA), periplasmatic | Di-N-Desethylamiodarone (DDEA) [cytosol] => Di-N-Desethylamiodarone (DDEA) [periplasm] | several | - | - | -
Di-N-Desethylamiodarone (DDEA)  diffusion extracellular to periplasm | Di-N-Desethylamiodarone (DDEA) [extracellular space] <=> Di-N-Desethylamiodarone (DDEA) [periplasm] | several | - | - | -
Desmethylastemozole Glucuronide diffusion extracellular to periplasm | Desmethylastemozole Glucuronide [extracellular space] <=> Desmethylastemozole Glucuronide [periplasm] | several | - | - | -
Glucuronate transport in via proton symport Desmethylastemozole Glucuronide, periplasmatic | Desmethylastemozole Glucuronide [periplasm] + H+ [periplasm] => Desmethylastemozole Glucuronide [cytosol] + H+ [cytosol] | several | - | - | -
beta-glucuronidase reaction product export Desmethylastemizole, periplasmatic | Desmethylastemizole [cytosol] => Desmethylastemizole [periplasm] | several | - | - | -
Desmethylastemizole diffusion extracellular to periplasm | Desmethylastemizole [extracellular space] <=> Desmethylastemizole [periplasm] | several | - | - | -
Gemcitabine diffusion extracellular to periplasm | Gemcitabine [extracellular space] <=> Gemcitabine [periplasm] | several | - | - | -
Cytidine Deaminase (Gemcitabine), periplasmatic | Gemcitabine + H2O + H+ => 2,2-Difluorodeoxyuridine + Ammonium | periplasm | - | - | -
2,2-Difluorodeoxyuridine diffusion extracellular to periplasm | 2,2-Difluorodeoxyuridine [extracellular space] <=> 2,2-Difluorodeoxyuridine [periplasm] | several | - | - | -
glycochenodeoxycholate diffusion extracellular to periplasm | glycochenodeoxycholate [extracellular space] <=> glycochenodeoxycholate [periplasm] | several | - | - | -
Deoxyguanosine diffusion extracellular to periplasm | Deoxyguanosine [extracellular space] <=> Deoxyguanosine [periplasm] | several | - | - | -
deoxyguanosine transport in via proton symport, periplasmatic | Deoxyguanosine [periplasm] + H+ [periplasm] => Deoxyguanosine [cytosol] + H+ [cytosol] | several | - | - | -
5,6-Dihydro-5-fluorouracil diffusion extracellular to periplasm | 5,6-Dihydro-5-fluorouracil [extracellular space] <=> 5,6-Dihydro-5-fluorouracil [periplasm] | several | - | - | -
5,6-Dihydro 5-Fluoro Uracil Transport via Faciliated Diffusion, periplasmatic | 5,6-Dihydro-5-fluorouracil [periplasm] <=> 5,6-Dihydro-5-fluorouracil [cytosol] | several | - | - | -
Digoxin 16-Glucuronide diffusion extracellular to periplasm | Digoxin 16-Glucuronide [extracellular space] <=> Digoxin 16-Glucuronide [periplasm] | several | - | - | -
Glucuronate transport in via proton symport Digoxin 16-Glucuronide, periplasmatic | Digoxin 16-Glucuronide [periplasm] + H+ [periplasm] => Digoxin 16-Glucuronide [cytosol] + H+ [cytosol] | several | - | - | -
beta-glucuronidase reaction product export Digoxin, periplasmatic | Digoxin [cytosol] => Digoxin [periplasm] | several | - | - | -
Digoxin diffusion extracellular to periplasm | Digoxin [extracellular space] <=> Digoxin [periplasm] | several | - | - | -
Deoxyinosine diffusion extracellular to periplasm | Deoxyinosine [extracellular space] <=> Deoxyinosine [periplasm] | several | - | - | -
deoxyinosine transport in via proton symport, periplasmatic | Deoxyinosine [periplasm] + H+ [periplasm] => Deoxyinosine [cytosol] + H+ [cytosol] | several | - | - | -
Deleobuvir Glucuronide diffusion extracellular to periplasm | Deleobuvir Glucuronide [extracellular space] <=> Deleobuvir Glucuronide [periplasm] | several | - | - | -
Glucuronate transport in via proton symport Deleobuvir Glucuronide, periplasmatic | Deleobuvir Glucuronide [periplasm] + H+ [periplasm] => Deleobuvir Glucuronide [cytosol] + H+ [cytosol] | several | - | - | -
beta-glucuronidase reaction product export Deleobuvir, periplasmatic | Deleobuvir [cytosol] => Deleobuvir [periplasm] | several | - | - | -
Deleobuvir diffusion extracellular to periplasm | Deleobuvir [extracellular space] <=> Deleobuvir [periplasm] | several | - | - | -
Dimethylamine diffusion extracellular to periplasm | Dimethylamine [extracellular space] <=> Dimethylamine [periplasm] | several | - | - | -
Dimethylamine transport via proton symport, reversible, periplasmatic | Dimethylamine [periplasm] + H+ [periplasm] <=> Dimethylamine [cytosol] + H+ [cytosol] | several | - | - | -
Dimethyl sulfoxide diffusion extracellular to periplasm | Dimethyl sulfoxide [extracellular space] <=> Dimethyl sulfoxide [periplasm] | several | - | - | -
Dimethyl sulfide diffusion extracellular to periplasm | Dimethyl sulfide [extracellular space] <=> Dimethyl sulfide [periplasm] | several | - | - | -
beta-glucuronidase reaction product export 5-O-Desmethyl Donepezil, periplasmatic | 5-O-Desmethyl Donepezil [cytosol] => 5-O-Desmethyl Donepezil [periplasm] | several | - | - | -
5-O-Desmethyl Donepezil diffusion extracellular to periplasm | 5-O-Desmethyl Donepezil [extracellular space] <=> 5-O-Desmethyl Donepezil [periplasm] | several | - | - | -
beta-glucuronidase reaction product export 6-O-Desmethyldonepezil, periplasmatic | 6-O-Desmethyldonepezil [cytosol] => 6-O-Desmethyldonepezil [periplasm] | several | - | - | -
6-O-Desmethyldonepezil diffusion extracellular to periplasm | 6-O-Desmethyldonepezil [extracellular space] <=> 6-O-Desmethyldonepezil [periplasm] | several | - | - | -
Donepezil Metabolite M11 diffusion extracellular to periplasm | Donepezil Metabolite M11 [extracellular space] <=> Donepezil Metabolite M11 [periplasm] | several | - | - | -
Glucuronate transport in via proton symport Donepezil Metabolite M11, periplasmatic | Donepezil Metabolite M11 [periplasm] + H+ [periplasm] => Donepezil Metabolite M11 [cytosol] + H+ [cytosol] | several | - | - | -
Donepezil Metabolite M12 diffusion extracellular to periplasm | Donepezil Metabolite M12 [extracellular space] <=> Donepezil Metabolite M12 [periplasm] | several | - | - | -
Glucuronate transport in via proton symport Donepezil Metabolite M12, periplasmatic | Donepezil Metabolite M12 [periplasm] + H+ [periplasm] => Donepezil Metabolite M12 [cytosol] + H+ [cytosol] | several | - | - | -
Donepezil Metabolite M13 diffusion extracellular to periplasm | Donepezil Metabolite M13 [extracellular space] <=> Donepezil Metabolite M13 [periplasm] | several | - | - | -
Glucuronate transport in via proton symport Donepezil Metabolite M13, periplasmatic | Donepezil Metabolite M13 [periplasm] + H+ [periplasm] => Donepezil Metabolite M13 [cytosol] + H+ [cytosol] | several | - | - | -
Donepezil Metabolite M14 diffusion extracellular to periplasm | Donepezil Metabolite M14 [extracellular space] <=> Donepezil Metabolite M14 [periplasm] | several | - | - | -
Glucuronate transport in via proton symport Donepezil Metabolite M14, periplasmatic | Donepezil Metabolite M14 [periplasm] + H+ [periplasm] => Donepezil Metabolite M14 [cytosol] + H+ [cytosol] | several | - | - | -
beta-glucuronidase reaction product export Donepezil Metabolite M9, periplasmatic | Donepezil Metabolite M9 [cytosol] => Donepezil Metabolite M9 [periplasm] | several | - | - | -
Donepezil Metabolite M9 diffusion extracellular to periplasm | Donepezil Metabolite M9 [extracellular space] <=> Donepezil Metabolite M9 [periplasm] | several | - | - | -
Etravarine Dihydroxylated Glucuronide diffusion extracellular to periplasm | Etravarine Dihydroxylated Glucuronide [extracellular space] <=> Etravarine Dihydroxylated Glucuronide [periplasm] | several | - | - | -
Glucuronate transport in via proton symport Etravarine Dihydroxylated Glucuronide, periplasmatic | Etravarine Dihydroxylated Glucuronide [periplasm] + H+ [periplasm] => Etravarine Dihydroxylated Glucuronide [cytosol] + H+ [cytosol] | several | - | - | -
beta-glucuronidase reaction product export Etravarine Dihydroxylated (M4  M5  M6), periplasmatic | Etravarine Dihydroxylated (M4, M5, M6) [cytosol] => Etravarine Dihydroxylated (M4, M5, M6) [periplasm] | several | - | - | -
Etravarine Dihydroxylated (M4, M5, M6) diffusion extracellular to periplasm | Etravarine Dihydroxylated (M4, M5, M6) [extracellular space] <=> Etravarine Dihydroxylated (M4, M5, M6) [periplasm] | several | - | - | -
Dihydroxyvoriconazole Glucuronide diffusion extracellular to periplasm | Dihydroxyvoriconazole Glucuronide [extracellular space] <=> Dihydroxyvoriconazole Glucuronide [periplasm] | several | - | - | -
Glucuronate transport in via proton symport Dihydroxyvoriconazole Glucuronide, periplasmatic | Dihydroxyvoriconazole Glucuronide [periplasm] + H+ [periplasm] => Dihydroxyvoriconazole Glucuronide [cytosol] + H+ [cytosol] | several | - | - | -
beta-glucuronidase reaction product export Dihydroxyvoriconazole, periplasmatic | Dihydroxyvoriconazole [cytosol] => Dihydroxyvoriconazole [periplasm] | several | - | - | -
Dihydroxyvoriconazole diffusion extracellular to periplasm | Dihydroxyvoriconazole [extracellular space] <=> Dihydroxyvoriconazole [periplasm] | several | - | - | -
2-deoxy-D-ribose diffusion extracellular to periplasm | 2-deoxy-D-ribose [extracellular space] <=> 2-deoxy-D-ribose [periplasm] | several | - | - | -
Deoxyribose transport via ABC system, periplasmatic | ATP [cytosol] + 2-deoxy-D-ribose [periplasm] + H2O [cytosol] => ADP [cytosol] + 2-deoxy-D-ribose [cytosol] + H+ [cytosol] + phosphate [cytosol] | several | - | - | -
Deoxyuridine diffusion extracellular to periplasm | Deoxyuridine [extracellular space] <=> Deoxyuridine [periplasm] | several | - | - | -
deoxyuridine transport in via proton symport, periplasmatic | Deoxyuridine [periplasm] + H+ [periplasm] => Deoxyuridine [cytosol] + H+ [cytosol] | several | - | - | -
Dextrorphan O-Glucuronide diffusion extracellular to periplasm | Dextrorphan O-Glucuronide [extracellular space] <=> Dextrorphan O-Glucuronide [periplasm] | several | - | - | -
Glucuronate transport in via proton symport Dextrorphan O-Glucuronide, periplasmatic | Dextrorphan O-Glucuronide [periplasm] + H+ [periplasm] => Dextrorphan O-Glucuronide [cytosol] + H+ [cytosol] | several | - | - | -
beta-glucuronidase reaction product export Dextrorphan, periplasmatic | Dextrorphan [cytosol] => Dextrorphan [periplasm] | several | - | - | -
Dextrorphan diffusion extracellular to periplasm | Dextrorphan [extracellular space] <=> Dextrorphan [periplasm] | several | - | - | -
Efavirenz Glucuronide diffusion extracellular to periplasm | Efavirenz Glucuronide [extracellular space] <=> Efavirenz Glucuronide [periplasm] | several | - | - | -
Glucuronate transport in via proton symport Efavirenz Glucuronide, periplasmatic | Efavirenz Glucuronide [periplasm] + H+ [periplasm] => Efavirenz Glucuronide [cytosol] + H+ [cytosol] | several | - | - | -
beta-glucuronidase reaction product export Efavirenz, periplasmatic | Efavirenz [cytosol] => Efavirenz [periplasm] | several | - | - | -
Efavirenz diffusion extracellular to periplasm | Efavirenz [extracellular space] <=> Efavirenz [periplasm] | several | - | - | -
Eltrombopag Glucuronide (M2) diffusion extracellular to periplasm | Eltrombopag Glucuronide (M2) [extracellular space] <=> Eltrombopag Glucuronide (M2) [periplasm] | several | - | - | -
Glucuronate transport in via proton symport Eltrombopag Glucuronide (M2), periplasmatic | Eltrombopag Glucuronide (M2) [periplasm] + H+ [periplasm] => Eltrombopag Glucuronide (M2) [cytosol] + H+ [cytosol] | several | - | - | -
Eltrombopag M3 (Glucuronide Conjugate) diffusion extracellular to periplasm | Eltrombopag M3 (Glucuronide Conjugate) [extracellular space] <=> Eltrombopag M3 (Glucuronide Conjugate) [periplasm] | several | - | - | -
Glucuronate transport in via proton symport Eltrombopag M3 (Glucuronide Conjugate), periplasmatic | Eltrombopag M3 (Glucuronide Conjugate) [periplasm] + H+ [periplasm] => Eltrombopag M3 (Glucuronide Conjugate) [cytosol] + H+ [cytosol] | several | - | - | -
Eltrombopag M4 (Glucuronide Conjugate) diffusion extracellular to periplasm | Eltrombopag M4 (Glucuronide Conjugate) [extracellular space] <=> Eltrombopag M4 (Glucuronide Conjugate) [periplasm] | several | - | - | -
Glucuronate transport in via proton symport Eltrombopag M4 (Glucuronide Conjugate), periplasmatic | Eltrombopag M4 (Glucuronide Conjugate) [periplasm] + H+ [periplasm] => Eltrombopag M4 (Glucuronide Conjugate) [cytosol] + H+ [cytosol] | several | - | - | -
beta-glucuronidase reaction product export Eltrombopag, periplasmatic | Eltrombopag [cytosol] => Eltrombopag [periplasm] | several | - | - | -
Eltrombopag diffusion extracellular to periplasm | Eltrombopag [extracellular space] <=> Eltrombopag [periplasm] | several | - | - | -
17beta-estradiol 3-glucosiduronic acid diffusion extracellular to periplasm | 17beta-estradiol 3-glucosiduronic acid [extracellular space] <=> 17beta-estradiol 3-glucosiduronic acid [periplasm] | several | - | - | -
Glucuronate transport in via proton symport estradiol-17-glucuronide, periplasmatic | 17beta-estradiol 3-glucosiduronic acid [periplasm] + H+ [periplasm] => 17beta-estradiol 3-glucosiduronic acid [cytosol] + H+ [cytosol] | several | - | - | -
beta-glucuronidase reaction product export estradiol, periplasmatic | Estradiol c [cytosol] => Estradiol c [periplasm] | several | - | - | -
estradiol diffusion extracellular to periplasm | Estradiol c [extracellular space] <=> Estradiol c [periplasm] | several | - | - | -
16-Glucuronide-estriol diffusion extracellular to periplasm | 16-Glucuronide-estriol [extracellular space] <=> 16-Glucuronide-estriol [periplasm] | several | - | - | -
Glucuronate transport in via proton symport estriol-16-glucuronide, periplasmatic | 16-Glucuronide-estriol [periplasm] + H+ [periplasm] => 16-Glucuronide-estriol [cytosol] + H+ [cytosol] | several | - | - | -
beta-glucuronidase reaction product export estriol, periplasmatic | Estriol c [cytosol] => Estriol c [periplasm] | several | - | - | -
estriol diffusion extracellular to periplasm | Estriol c [extracellular space] <=> Estriol c [periplasm] | several | - | - | -
estrone 3-glucosiduronic acid diffusion extracellular to periplasm | estrone 3-glucosiduronic acid [extracellular space] <=> estrone 3-glucosiduronic acid [periplasm] | several | - | - | -
Glucuronate transport in via proton symport Estrone-3-glucuronide, periplasmatic | estrone 3-glucosiduronic acid [periplasm] + H+ [periplasm] => estrone 3-glucosiduronic acid [cytosol] + H+ [cytosol] | several | - | - | -
estrone diffusion extracellular to periplasm | Estrone cytosol [extracellular space] <=> Estrone cytosol [periplasm] | several | - | - | -
beta-glucuronidase reaction product export estrone, periplasmatic | Estrone cytosol [cytosol] => Estrone cytosol [periplasm] | several | - | - | -
etha[c] diffusion extracellular to periplasm | Ethanolamine [extracellular space] <=> Ethanolamine [periplasm] | several | - | - | -
Ethanolamine transport in via proton symport, periplasmatic | Ethanolamine [periplasm] + H+ [periplasm] => Ethanolamine [cytosol] + H+ [cytosol] | several | - | - | -
ethanesulfonate diffusion extracellular to periplasm | ethanesulfonate [extracellular space] <=> ethanesulfonate [periplasm] | several | - | - | -
ethanesulfonate transport via ABC system, periplasmatic | ATP [cytosol] + ethanesulfonate [periplasm] + H2O [cytosol] => ADP [cytosol] + ethanesulfonate [cytosol] + H+ [cytosol] + phosphate [cytosol] | several | - | - | -
ethanol diffusion extracellular to periplasm | Ethanol [extracellular space] <=> Ethanol [periplasm] | several | - | - | -
ethanol reversible transport via proton symport, periplasmatic | Ethanol [periplasm] + H+ [periplasm] <=> Ethanol [cytosol] + H+ [cytosol] | several | - | - | -
Ezetimibe Glucuronide diffusion extracellular to periplasm | Ezetimibe Glucuronide [extracellular space] <=> Ezetimibe Glucuronide [periplasm] | several | - | - | -
Glucuronate transport in via proton symport Ezetimibe Glucuronide, periplasmatic | Ezetimibe Glucuronide [periplasm] + H+ [periplasm] => Ezetimibe Glucuronide [cytosol] + H+ [cytosol] | several | - | - | -
beta-glucuronidase reaction product export Ezetimibe, periplasmatic | Ezetimibe [cytosol] => Ezetimibe [periplasm] | several | - | - | -
Ezetimibe diffusion extracellular to periplasm | Ezetimibe [extracellular space] <=> Ezetimibe [periplasm] | several | - | - | -
formaldehyde diffusion extracellular to periplasm | formaldehyde [extracellular space] <=> formaldehyde [periplasm] | several | - | - | -
Free Diffusion, periplasmatic | formaldehyde [periplasm] <=> formaldehyde [cytosol] | several | - | - | -
5-Fluorocytosine diffusion extracellular to periplasm | 5-Fluorocytosine [extracellular space] <=> 5-Fluorocytosine [periplasm] | several | - | - | -
5-fluorocytosine transport via Faciliated Diffusion, periplasmatic | 5-Fluorocytosine [periplasm] <=> 5-Fluorocytosine [cytosol] | several | - | - | -
Fe2+ diffusion extracellular to periplasm | Fe2+ [extracellular space] <=> Fe2+ [periplasm] | several | - | - | -
iron (II) transport via ABC system, periplasmatic | ATP [cytosol] + Fe2+ [periplasm] + H2O [cytosol] => ADP [cytosol] + Fe2+ [cytosol] + H+ [cytosol] + phosphate [cytosol] | several | - | - | -
Fe3+ diffusion extracellular to periplasm | Fe3+ [extracellular space] <=> Fe3+ [periplasm] | several | - | - | -
iron (III) transport via ABC system, periplasmatic | ATP [cytosol] + Fe3+ [periplasm] + H2O [cytosol] => ADP [cytosol] + Fe3+ [cytosol] + H+ [cytosol] + phosphate [cytosol] | several | 3.6.3.30 | - | -
iron III transport, periplasmatic | Fe3+ [periplasm] => Fe3+ [cytosol] | several | - | - | -
Ferrichrome diffusion extracellular to periplasm | Ferrichrome [extracellular space] <=> Ferrichrome [periplasm] | several | - | - | -
Ferrichrome transport via ABC module, periplasmatic | ATP [cytosol] + Ferrichrome [periplasm] + H2O [cytosol] => ADP [cytosol] + Ferrichrome [cytosol] + H+ [cytosol] + phosphate [cytosol] | several | 3.6.3.34 | - | -
Folate secretion, periplasmatic | Folate [cytosol] => Folate [periplasm] | several | - | - | -
Folate diffusion extracellular to periplasm | Folate [extracellular space] <=> Folate [periplasm] | several | - | - | -
Formate diffusion extracellular to periplasm | Formate [extracellular space] <=> Formate [periplasm] | several | - | - | -
formate transport via diffusion, periplasmatic | Formate [periplasm] <=> Formate [cytosol] | several | - | - | -
D-Fructuronate diffusion extracellular to periplasm | D-Fructuronate [extracellular space] <=> D-Fructuronate [periplasm] | several | - | - | -
D-fructuronate transport via proton symport, reversible, periplasmatic | D-Fructuronate [periplasm] + H+ [periplasm] <=> D-Fructuronate [cytosol] + H+ [cytosol] | several | - | - | -
D-Fructose diffusion extracellular to periplasm | D-Fructose [extracellular space] <=> D-Fructose [periplasm] | several | - | - | -
D-fructose transport via PEP:Pyr PTS, periplasmatic | D-Fructose [periplasm] + Phosphoenolpyruvate [cytosol] => D-Fructose 1-phosphate [cytosol] + Pyruvate [cytosol] | several | - | - | -
L-Fucose 1-phosphate diffusion extracellular to periplasm | L-Fucose 1-phosphate [extracellular space] <=> L-Fucose 1-phosphate [periplasm] | several | - | - | -
Fucose 1-phosphate transport via phosphate antiport, periplasmatic | L-Fucose 1-phosphate [periplasm] + 2 phosphate [cytosol] <=> L-Fucose 1-phosphate [cytosol] + 2 phosphate [periplasm] | several | - | - | -
Fumarate diffusion extracellular to periplasm | Fumarate [extracellular space] <=> Fumarate [periplasm] | several | - | - | -
Fumarate transport via proton symport (2 H), periplasmatic | Fumarate [periplasm] + 2 H+ [periplasm] => Fumarate [cytosol] + 2 H+ [cytosol] | several | - | - | -
Fumarate transport via diffusion, periplasmatic | Fumarate [cytosol] <=> Fumarate [periplasm] | several | - | - | -
fumarate irreversible transport via symport, periplasmatic | Fumarate [periplasm] + H+ [periplasm] => Fumarate [cytosol] + H+ [cytosol] | several | - | - | -
fluvstatin-glucuronide diffusion extracellular to periplasm | fluvstatin-glucuronide [extracellular space] <=> fluvstatin-glucuronide [periplasm] | several | - | - | -
Glucuronate transport in via proton symport fluvstatin-glucuronide, periplasmatic | fluvstatin-glucuronide [periplasm] + H+ [periplasm] => fluvstatin-glucuronide [cytosol] + H+ [cytosol] | several | - | - | -
des-isopropyl-dihydro-fluvastatin-tetranor-glucuronide diffusion extracellular to periplasm | des-isopropyl-dihydro-fluvastatin-tetranor-glucuronide [extracellular space] <=> des-isopropyl-dihydro-fluvastatin-tetranor-glucuronide [periplasm] | several | - | - | -
Glucuronate transport in via proton symport des-isopropyl-dihydro-fluvastatin-tetranor-glucuronide, periplasmatic | des-isopropyl-dihydro-fluvastatin-tetranor-glucuronide [periplasm] + H+ [periplasm] => des-isopropyl-dihydro-fluvastatin-tetranor-glucuronide [cytosol] + H+ [cytosol] | several | - | - | -
beta-glucuronidase reaction product export des-isopropyl-dihydro-fluvastatin-tetranor, periplasmatic | des-isopropyl-dihydro-fluvastatin-tetranor [cytosol] => des-isopropyl-dihydro-fluvastatin-tetranor [periplasm] | several | - | - | -
des-isopropyl-dihydro-fluvastatin-tetranor diffusion extracellular to periplasm | des-isopropyl-dihydro-fluvastatin-tetranor [extracellular space] <=> des-isopropyl-dihydro-fluvastatin-tetranor [periplasm] | several | - | - | -
beta-glucuronidase reaction product export fluvastatin, periplasmatic | fluvastatin [cytosol] => fluvastatin [periplasm] | several | - | - | -
fluvastatin diffusion extracellular to periplasm | fluvastatin [extracellular space] <=> fluvastatin [periplasm] | several | - | - | -
D-Glucose 6-phosphate diffusion extracellular to periplasm | D-Glucose 6-phosphate [extracellular space] <=> D-Glucose 6-phosphate [periplasm] | several | - | - | -
Glucose-6-phosphate transport via phosphate antiport, periplasmatic | D-Glucose 6-phosphate [periplasm] + 2 phosphate [cytosol] => D-Glucose 6-phosphate [cytosol] + 2 phosphate [periplasm] | several | - | - | -
D-Galactonate diffusion extracellular to periplasm | D-Galactonate [extracellular space] <=> D-Galactonate [periplasm] | several | - | - | -
D-galactonate transport via proton symport, reversible, periplasmatic | D-Galactonate [periplasm] + H+ [periplasm] <=> D-Galactonate [cytosol] + H+ [cytosol] | several | - | - | -
D-Galactarate diffusion extracellular to periplasm | D-Galactarate [extracellular space] <=> D-Galactarate [periplasm] | several | - | - | -
galactarate transport in via proton symport, periplasmatic | D-Galactarate [periplasm] + H+ [periplasm] <=> D-Galactarate [cytosol] + H+ [cytosol] | several | - | - | -
galactitol diffusion extracellular to periplasm | galactitol [extracellular space] <=> galactitol [periplasm] | several | - | - | -
Galactitol transport via PEP:Pyr PTS, periplasmatic | galactitol [periplasm] + Phosphoenolpyruvate [cytosol] => Galactitol 1-phosphate [cytosol] + Pyruvate [cytosol] | several | - | - | -
galacturonate transport in via proton symport, periplasmatic | D-Galacturonate [cytosol] + H+ [cytosol] <=> D-Galacturonate [periplasm] + H+ [periplasm] | several | - | - | -
D-Galacturonate diffusion extracellular to periplasm | D-Galacturonate [extracellular space] <=> D-Galacturonate [periplasm] | several | - | - | -
D-Galactose diffusion extracellular to periplasm | D-Galactose [extracellular space] <=> D-Galactose [periplasm] | several | - | - | -
D-galactose transport via ABC system, periplasmatic | ATP [cytosol] + D-Galactose [periplasm] + H2O [cytosol] => ADP [cytosol] + D-Galactose [cytosol] + H+ [cytosol] + phosphate [cytosol] | several | 3.6.3.17 | - | -
Galactose Transport (Uniport), periplasmatic | D-Galactose [periplasm] <=> D-Galactose [cytosol] | several | - | - | -
D-Galactose Transport via Proton Symport, periplasmatic | D-Galactose [periplasm] + 2 H+ [periplasm] => D-Galactose [cytosol] + 2 H+ [cytosol] | several | - | - | -
D-Glucosamine diffusion extracellular to periplasm | D-Glucosamine [extracellular space] <=> D-Glucosamine [periplasm] | several | - | - | -
D-glucosamine transport via PEP:Pyr PTS, periplasmatic | D-Glucosamine [periplasm] + Phosphoenolpyruvate [cytosol] => D-Glucosamine 6-phosphate [cytosol] + Pyruvate [cytosol] | several | - | - | -
gamma-butyrobetaine transport, periplasmatic | gamma-butyrobetaine [cytosol] => gamma-butyrobetaine [periplasm] | several | - | - | -
Glycocholate diffusion extracellular to periplasm | glycocholate [extracellular space] <=> glycocholate [periplasm] | several | - | - | -
glucuronide-conjugate of 3-methoxy-acetaminophen diffusion extracellular to periplasm | glucuronide-conjugate of 3-methoxy-acetaminophen [extracellular space] <=> glucuronide-conjugate of 3-methoxy-acetaminophen [periplasm] | several | - | - | -
Glucuronate transport in via proton symport glucuronide-conjugate of 3-methoxy-acetaminophen, periplasmatic | glucuronide-conjugate of 3-methoxy-acetaminophen [periplasm] + H+ [periplasm] => glucuronide-conjugate of 3-methoxy-acetaminophen [cytosol] + H+ [cytosol] | several | - | - | -
D-gluconate diffusion extracellular to periplasm | D-gluconate [extracellular space] <=> D-gluconate [periplasm] | several | - | - | -
D-gluconate transport via proton symport, reversible, periplasmatic | D-gluconate [periplasm] + H+ [periplasm] <=> D-gluconate [cytosol] + H+ [cytosol] | several | - | - | -
D-glucarate(2-) diffusion extracellular to periplasm | D-glucarate(2-) [extracellular space] <=> D-glucarate(2-) [periplasm] | several | - | - | -
glucarate transport in via proton symport, periplasmatic | D-glucarate(2-) [periplasm] + H+ [periplasm] <=> D-glucarate(2-) [cytosol] + H+ [cytosol] | several | - | - | -
D-glucuronate diffusion extracellular to periplasm | D-glucuronate [extracellular space] <=> D-glucuronate [periplasm] | several | - | - | -
glucuronate transport in via proton symport, periplasmatic | D-glucuronate [periplasm] + H+ [periplasm] <=> D-glucuronate [cytosol] + H+ [cytosol] | several | - | - | -
D-glucose diffusion extracellular to periplasm | D-glucose [extracellular space] <=> D-glucose [periplasm] | several | - | - | -
D-glucose transport via ABC system, periplasmatic | ATP [cytosol] + D-glucose [periplasm] + H2O [cytosol] => ADP [cytosol] + D-glucose [cytosol] + H+ [cytosol] + phosphate [cytosol] | several | 3.6.3.17 | - | -
D-glucose transport via PEP:Pyr PTS, periplasmatic | D-glucose [periplasm] + Phosphoenolpyruvate [cytosol] => D-Glucose 6-phosphate [cytosol] + Pyruvate [cytosol] | several | - | - | -
D-glucose transport in via proton symport, periplasmatic | D-glucose [periplasm] + H+ [periplasm] => D-glucose [cytosol] + H+ [cytosol] | several | - | - | -
L-glutamine diffusion extracellular to periplasm | L-glutamine [extracellular space] <=> L-glutamine [periplasm] | several | - | - | -
L-glutamine transport via ABC system, periplasmatic | ATP [cytosol] + L-glutamine [periplasm] + H2O [cytosol] => ADP [cytosol] + L-glutamine [cytosol] + H+ [cytosol] + phosphate [cytosol] | several | 3.6.3.21 | - | -
L-glutamine reversible transport via proton symport, periplasmatic | L-glutamine [periplasm] + H+ [periplasm] <=> L-glutamine [cytosol] + H+ [cytosol] | several | - | - | -
Galantamine Glucuronide diffusion extracellular to periplasm | Galantamine Glucuronide [extracellular space] <=> Galantamine Glucuronide [periplasm] | several | - | - | -
Glucuronate transport in via proton symport Galantamine Glucuronide, periplasmatic | Galantamine Glucuronide [periplasm] + H+ [periplasm] => Galantamine Glucuronide [cytosol] + H+ [cytosol] | several | - | - | -
beta-glucuronidase reaction product export Galantamine, periplasmatic | Galantamine [cytosol] => Galantamine [periplasm] | several | - | - | -
Galantamine diffusion extracellular to periplasm | Galantamine [extracellular space] <=> Galantamine [periplasm] | several | - | - | -
L-glutamate diffusion extracellular to periplasm | L-glutamate [extracellular space] <=> L-glutamate [periplasm] | several | - | - | -
L-glutamate transport via ABC system, periplasmatic | ATP [cytosol] + L-glutamate [periplasm] + H2O [cytosol] => ADP [cytosol] + L-glutamate [cytosol] + H+ [cytosol] + phosphate [cytosol] | several | 3.6.3.21 | - | -
L-glutamate transport in via proton symport, periplasmatic | L-glutamate [periplasm] + H+ [periplasm] => L-glutamate [cytosol] + H+ [cytosol] | several | - | - | -
Major Facilitator (Mfs) Tcdb:2.A.18.6.3, periplasmatic | L-glutamate [periplasm] + Sodium [periplasm] => L-glutamate [cytosol] + Sodium [cytosol] | several | - | - | -
Glycyl-L-asparagine diffusion extracellular to periplasm | Glycyl-L-asparagine [extracellular space] <=> Glycyl-L-asparagine [periplasm] | several | - | - | -
Glycyl-L-asparagine transport via ABC system, periplasmatic | ATP [cytosol] + Glycyl-L-asparagine [periplasm] + H2O [cytosol] => ADP [cytosol] + Glycyl-L-asparagine [cytosol] + H+ [cytosol] + phosphate [cytosol] | several | - | - | -
Glycyl-L-aspartate diffusion extracellular to periplasm | Glycyl-L-aspartate [extracellular space] <=> Glycyl-L-aspartate [periplasm] | several | - | - | -
Glycyl-L-aspartate transport via ABC system, periplasmatic | ATP [cytosol] + Glycyl-L-aspartate [periplasm] + H2O [cytosol] => ADP [cytosol] + Glycyl-L-aspartate [cytosol] + H+ [cytosol] + phosphate [cytosol] | several | - | - | -
glycine betaine diffusion extracellular to periplasm | glycine betaine [extracellular space] <=> glycine betaine [periplasm] | several | - | - | -
Glycine betaine transport via ABC system, periplasmatic | ATP [cytosol] + glycine betaine [periplasm] + H2O [cytosol] => ADP [cytosol] + glycine betaine [cytosol] + H+ [cytosol] + phosphate [cytosol] | several | - | - | -
Glycine betaine transport via proton symport, reversible, periplasmatic | glycine betaine [periplasm] + H+ [periplasm] <=> glycine betaine [cytosol] + H+ [cytosol] | several | - | - | -

Subsystem: Transport, periplasmatic